Organism: Homo sapiens
EC: 2.7.1.107, 2.7.1.93
Location: Cell membrane; Nucleus; Cytoplasm; Cytoplasm; cytoskeleton; Nucleus speckle
General function: Involved in diacylglycerol kinase activity
Specific function: Phosphorylates diacylglycerol (DAG) to generate phosphatidic acid (PA). May regulate the activity of protein kinase C by controlling the balance between these two signaling lipids. Activated in the nucleus in response to alpha-thrombin and nerve growth factor. May be involved in cAMP- induced activation of NR5A1 and subsequent steroidogenic gene transcription by delivering PA as ligand for NR5A1. Acts synergistically with NR5A1 on CYP17 transcriptional activity
Domains: C1_1 (PF00130), DAGK_acc (PF00609), DAGK_cat (PF00781), RA (PF00788), C1_3 (PF07649)

Associated metabolites
DG(14:0/14:0/0:0); DG(14:0/14:1(9Z)/0:0); DG(14:0/15:0/0:0); DG(14:0/16:0/0:0); DG(14:0/16:1(9Z)/0:0); DG(14:0/18:0/0:0); DG(14:0/18:1(11Z)/0:0); DG(14:0/18:1(9Z)/0:0); DG(14:0/18:2(9Z,12Z)/0:0); DG(14:0/18:3(6Z,9Z,12Z)/0:0); DG(14:0/18:3(9Z,12Z,15Z)/0:0); DG(14:0/18:4(6Z,9Z,12Z,15Z)/0:0); DG(14:0/20:0/0:0); DG(14:0/20:1(11Z)/0:0); DG(14:0/20:2(11Z,14Z)/0:0); DG(14:0/20:3(5Z,8Z,11Z)/0:0); DG(14:0/20:3(8Z,11Z,14Z)/0:0); DG(14:0/20:4(5Z,8Z,11Z,14Z)/0:0); DG(14:0/20:4(8Z,11Z,14Z,17Z)/0:0); DG(14:0/20:5(5Z,8Z,11Z,14Z,17Z)/0:0); DG(14:0/22:0/0:0); DG(14:0/22:1(13Z)/0:0); DG(14:0/22:2(13Z,16Z)/0:0); DG(14:0/22:4(7Z,10Z,13Z,16Z)/0:0); DG(14:0/22:5(4Z,7Z,10Z,13Z,16Z)/0:0); DG(14:0/22:5(7Z,10Z,13Z,16Z,19Z)/0:0); DG(14:0/22:6(4Z,7Z,10Z,13Z,16Z,19Z)/0:0); DG(14:0/24:0/0:0); DG(14:0/24:1(15Z)/0:0); DG(14:1(9Z)/14:0/0:0); DG(14:1(9Z)/14:1(9Z)/0:0); DG(14:1(9Z)/15:0/0:0); DG(14:1(9Z)/16:0/0:0); DG(14:1(9Z)/16:1(9Z)/0:0); DG(14:1(9Z)/18:0/0:0); DG(14:1(9Z)/18:1(11Z)/0:0); DG(14:1(9Z)/18:1(9Z)/0:0); DG(14:1(9Z)/18:2(9Z,12Z)/0:0); DG(14:1(9Z)/18:3(6Z,9Z,12Z)/0:0); DG(14:1(9Z)/18:3(9Z,12Z,15Z)/0:0); DG(14:1(9Z)/18:4(6Z,9Z,12Z,15Z)/0:0); DG(14:1(9Z)/20:0/0:0); DG(14:1(9Z)/20:1(11Z)/0:0); DG(14:1(9Z)/20:2(11Z,14Z)/0:0); DG(14:1(9Z)/20:3(5Z,8Z,11Z)/0:0); DG(14:1(9Z)/20:3(8Z,11Z,14Z)/0:0); DG(14:1(9Z)/20:4(5Z,8Z,11Z,14Z)/0:0); DG(14:1(9Z)/20:4(8Z,11Z,14Z,17Z)/0:0); DG(14:1(9Z)/20:5(5Z,8Z,11Z,14Z,17Z)/0:0); DG(14:1(9Z)/22:0/0:0); DG(14:1(9Z)/22:1(13Z)/0:0); DG(14:1(9Z)/22:2(13Z,16Z)/0:0); DG(14:1(9Z)/22:4(7Z,10Z,13Z,16Z)/0:0); DG(14:1(9Z)/22:5(4Z,7Z,10Z,13Z,16Z)/0:0); DG(14:1(9Z)/22:5(7Z,10Z,13Z,16Z,19Z)/0:0); DG(14:1(9Z)/22:6(4Z,7Z,10Z,13Z,16Z,19Z)/0:0); DG(14:1(9Z)/24:0/0:0); DG(14:1(9Z)/24:1(15Z)/0:0); DG(15:0/14:0/0:0); DG(15:0/14:1(9Z)/0:0); DG(15:0/15:0/0:0); DG(15:0/16:0/0:0); DG(15:0/16:1(9Z)/0:0); DG(15:0/18:0/0:0); DG(15:0/18:1(11Z)/0:0); DG(15:0/18:1(9Z)/0:0); DG(15:0/18:2(9Z,12Z)/0:0); DG(15:0/18:3(6Z,9Z,12Z)/0:0); DG(15:0/18:3(9Z,12Z,15Z)/0:0); DG(15:0/18:4(6Z,9Z,12Z,15Z)/0:0); DG(15:0/20:0/0:0); DG(15:0/20:1(11Z)/0:0); DG(15:0/20:2(11Z,14Z)/0:0); DG(15:0/20:3(5Z,8Z,11Z)/0:0); DG(15:0/20:3(8Z,11Z,14Z)/0:0); DG(15:0/20:4(5Z,8Z,11Z,14Z)/0:0); DG(15:0/20:4(8Z,11Z,14Z,17Z)/0:0); DG(15:0/20:5(5Z,8Z,11Z,14Z,17Z)/0:0); DG(15:0/22:0/0:0); DG(15:0/22:1(13Z)/0:0); DG(15:0/22:2(13Z,16Z)/0:0); DG(15:0/22:4(7Z,10Z,13Z,16Z)/0:0); DG(15:0/22:5(4Z,7Z,10Z,13Z,16Z)/0:0); DG(15:0/22:5(7Z,10Z,13Z,16Z,19Z)/0:0); DG(15:0/22:6(4Z,7Z,10Z,13Z,16Z,19Z)/0:0); DG(15:0/24:0/0:0); DG(15:0/24:1(15Z)/0:0); DG(16:0/14:0/0:0); DG(16:0/14:1(9Z)/0:0); DG(16:0/15:0/0:0); DG(16:0/16:0/0:0); DG(16:0/16:1(9Z)/0:0); DG(16:0/18:0/0:0); DG(16:0/18:1(11Z)/0:0); DG(16:0/18:1(9Z)/0:0); DG(16:0/18:2(9Z,12Z)/0:0); DG(16:0/18:3(6Z,9Z,12Z)/0:0); DG(16:0/18:3(9Z,12Z,15Z)/0:0); DG(16:0/18:4(6Z,9Z,12Z,15Z)/0:0); DG(16:0/20:0/0:0); DG(16:0/20:1(11Z)/0:0); DG(16:0/20:2(11Z,14Z)/0:0); DG(16:0/20:3(5Z,8Z,11Z)/0:0); DG(16:0/20:3(8Z,11Z,14Z)/0:0); DG(16:0/20:4(5Z,8Z,11Z,14Z)/0:0); DG(16:0/20:4(8Z,11Z,14Z,17Z)/0:0); DG(16:0/20:5(5Z,8Z,11Z,14Z,17Z)/0:0); DG(16:0/22:0/0:0); DG(16:0/22:1(13Z)/0:0); DG(16:0/22:2(13Z,16Z)/0:0); DG(16:0/22:4(7Z,10Z,13Z,16Z)/0:0); DG(16:0/22:5(4Z,7Z,10Z,13Z,16Z)/0:0); DG(16:0/22:5(7Z,10Z,13Z,16Z,19Z)/0:0); DG(16:0/22:6(4Z,7Z,10Z,13Z,16Z,19Z)/0:0); DG(16:0/24:0/0:0); DG(16:0/24:1(15Z)/0:0); DG(16:1(9Z)/14:0/0:0); DG(16:1(9Z)/14:1(9Z)/0:0); DG(16:1(9Z)/15:0/0:0); DG(16:1(9Z)/16:0/0:0); DG(16:1(9Z)/16:1(9Z)/0:0); DG(16:1(9Z)/18:0/0:0); DG(16:1(9Z)/18:1(11Z)/0:0); DG(16:1(9Z)/18:1(9Z)/0:0); DG(16:1(9Z)/18:2(9Z,12Z)/0:0); DG(16:1(9Z)/18:3(6Z,9Z,12Z)/0:0); DG(16:1(9Z)/18:3(9Z,12Z,15Z)/0:0); DG(16:1(9Z)/18:4(6Z,9Z,12Z,15Z)/0:0); DG(16:1(9Z)/20:0/0:0); DG(16:1(9Z)/20:1(11Z)/0:0); DG(16:1(9Z)/20:2(11Z,14Z)/0:0); DG(16:1(9Z)/20:3(5Z,8Z,11Z)/0:0); DG(16:1(9Z)/20:3(8Z,11Z,14Z)/0:0); DG(16:1(9Z)/20:4(5Z,8Z,11Z,14Z)/0:0); DG(16:1(9Z)/20:4(8Z,11Z,14Z,17Z)/0:0); DG(16:1(9Z)/20:5(5Z,8Z,11Z,14Z,17Z)/0:0); DG(16:1(9Z)/22:0/0:0); DG(16:1(9Z)/22:1(13Z)/0:0); DG(16:1(9Z)/22:2(13Z,16Z)/0:0); DG(16:1(9Z)/22:4(7Z,10Z,13Z,16Z)/0:0); DG(16:1(9Z)/22:5(4Z,7Z,10Z,13Z,16Z)/0:0); DG(16:1(9Z)/22:5(7Z,10Z,13Z,16Z,19Z)/0:0); DG(16:1(9Z)/22:6(4Z,7Z,10Z,13Z,16Z,19Z)/0:0); DG(16:1(9Z)/24:0/0:0); DG(16:1(9Z)/24:1(15Z)/0:0); DG(18:0/14:0/0:0); DG(18:0/14:1(9Z)/0:0); DG(18:0/15:0/0:0); DG(18:0/16:0/0:0); DG(18:0/16:1(9Z)/0:0); DG(18:0/18:0/0:0); DG(18:0/18:1(11Z)/0:0); DG(18:0/18:1(9Z)/0:0); DG(18:0/18:2(9Z,12Z)/0:0); DG(18:0/18:3(6Z,9Z,12Z)/0:0); DG(18:0/18:3(9Z,12Z,15Z)/0:0); DG(18:0/18:4(6Z,9Z,12Z,15Z)/0:0); DG(18:0/20:0/0:0); DG(18:0/20:1(11Z)/0:0); DG(18:0/20:2(11Z,14Z)/0:0); DG(18:0/20:3(5Z,8Z,11Z)/0:0); DG(18:0/20:3(8Z,11Z,14Z)/0:0); DG(18:0/20:4(5Z,8Z,11Z,14Z)/0:0); DG(18:0/20:4(8Z,11Z,14Z,17Z)/0:0); DG(18:0/20:5(5Z,8Z,11Z,14Z,17Z)/0:0); DG(18:0/22:0/0:0); DG(18:0/22:1(13Z)/0:0); DG(18:0/22:2(13Z,16Z)/0:0); DG(18:0/22:4(7Z,10Z,13Z,16Z)/0:0); DG(18:0/22:5(4Z,7Z,10Z,13Z,16Z)/0:0); DG(18:0/22:5(7Z,10Z,13Z,16Z,19Z)/0:0); DG(18:0/22:6(4Z,7Z,10Z,13Z,16Z,19Z)/0:0); DG(18:0/24:0/0:0); DG(18:0/24:1(15Z)/0:0); DG(18:1(11Z)/14:0/0:0); DG(18:1(11Z)/14:1(9Z)/0:0); DG(18:1(11Z)/15:0/0:0); DG(18:1(11Z)/16:0/0:0); DG(18:1(11Z)/16:1(9Z)/0:0); DG(18:1(11Z)/18:0/0:0); DG(18:1(11Z)/18:1(11Z)/0:0); DG(18:1(11Z)/18:1(9Z)/0:0); DG(18:1(11Z)/18:2(9Z,12Z)/0:0); DG(18:1(11Z)/18:3(6Z,9Z,12Z)/0:0); DG(18:1(11Z)/18:3(9Z,12Z,15Z)/0:0); DG(18:1(11Z)/18:4(6Z,9Z,12Z,15Z)/0:0); DG(18:1(11Z)/20:0/0:0); DG(18:1(11Z)/20:1(11Z)/0:0); DG(18:1(11Z)/20:2(11Z,14Z)/0:0); DG(18:1(11Z)/20:3(5Z,8Z,11Z)/0:0); DG(18:1(11Z)/20:3(8Z,11Z,14Z)/0:0); DG(18:1(11Z)/20:4(5Z,8Z,11Z,14Z)/0:0); DG(18:1(11Z)/20:4(8Z,11Z,14Z,17Z)/0:0); DG(18:1(11Z)/20:5(5Z,8Z,11Z,14Z,17Z)/0:0); DG(18:1(11Z)/22:0/0:0); DG(18:1(11Z)/22:1(13Z)/0:0); DG(18:1(11Z)/22:2(13Z,16Z)/0:0); DG(18:1(11Z)/22:4(7Z,10Z,13Z,16Z)/0:0); DG(18:1(11Z)/22:5(4Z,7Z,10Z,13Z,16Z)/0:0); DG(18:1(11Z)/22:5(7Z,10Z,13Z,16Z,19Z)/0:0); DG(18:1(11Z)/22:6(4Z,7Z,10Z,13Z,16Z,19Z)/0:0); DG(18:1(11Z)/24:0/0:0); DG(18:1(11Z)/24:1(15Z)/0:0); DG(18:1(9Z)/14:0/0:0); DG(18:1(9Z)/14:1(9Z)/0:0); DG(18:1(9Z)/15:0/0:0); DG(18:1(9Z)/16:0/0:0); DG(18:1(9Z)/16:1(9Z)/0:0); DG(18:1(9Z)/18:0/0:0); DG(18:1(9Z)/18:1(11Z)/0:0); DG(18:1(9Z)/18:1(9Z)/0:0); DG(18:1(9Z)/18:2(9Z,12Z)/0:0); DG(18:1(9Z)/18:3(6Z,9Z,12Z)/0:0); DG(18:1(9Z)/18:3(9Z,12Z,15Z)/0:0); DG(18:1(9Z)/18:4(6Z,9Z,12Z,15Z)/0:0); DG(18:1(9Z)/20:0/0:0); DG(18:1(9Z)/20:1(11Z)/0:0); DG(18:1(9Z)/20:2(11Z,14Z)/0:0); DG(18:1(9Z)/20:3(5Z,8Z,11Z)/0:0); DG(18:1(9Z)/20:3(8Z,11Z,14Z)/0:0); DG(18:1(9Z)/20:4(5Z,8Z,11Z,14Z)/0:0); DG(18:1(9Z)/20:4(8Z,11Z,14Z,17Z)/0:0); DG(18:1(9Z)/20:5(5Z,8Z,11Z,14Z,17Z)/0:0); DG(18:1(9Z)/22:0/0:0); DG(18:1(9Z)/22:1(13Z)/0:0); DG(18:1(9Z)/22:2(13Z,16Z)/0:0); DG(18:1(9Z)/22:4(7Z,10Z,13Z,16Z)/0:0); DG(18:1(9Z)/22:5(4Z,7Z,10Z,13Z,16Z)/0:0); DG(18:1(9Z)/22:5(7Z,10Z,13Z,16Z,19Z)/0:0); DG(18:1(9Z)/22:6(4Z,7Z,10Z,13Z,16Z,19Z)/0:0); DG(18:1(9Z)/24:0/0:0); DG(18:1(9Z)/24:1(15Z)/0:0); DG(18:2(9Z,12Z)/14:0/0:0); DG(18:2(9Z,12Z)/14:1(9Z)/0:0); DG(18:2(9Z,12Z)/15:0/0:0); DG(18:2(9Z,12Z)/16:0/0:0); DG(18:2(9Z,12Z)/16:1(9Z)/0:0); DG(18:2(9Z,12Z)/18:0/0:0); DG(18:2(9Z,12Z)/18:1(11Z)/0:0); DG(18:2(9Z,12Z)/18:1(9Z)/0:0); DG(18:2(9Z,12Z)/18:2(9Z,12Z)/0:0); DG(18:2(9Z,12Z)/18:3(6Z,9Z,12Z)/0:0); DG(18:2(9Z,12Z)/18:3(9Z,12Z,15Z)/0:0); DG(18:2(9Z,12Z)/18:4(6Z,9Z,12Z,15Z)/0:0); DG(18:2(9Z,12Z)/20:0/0:0); DG(18:2(9Z,12Z)/20:1(11Z)/0:0); DG(18:2(9Z,12Z)/20:2(11Z,14Z)/0:0); DG(18:2(9Z,12Z)/20:3(5Z,8Z,11Z)/0:0); DG(18:2(9Z,12Z)/20:3(8Z,11Z,14Z)/0:0); DG(18:2(9Z,12Z)/20:4(5Z,8Z,11Z,14Z)/0:0); DG(18:2(9Z,12Z)/20:4(8Z,11Z,14Z,17Z)/0:0); DG(18:2(9Z,12Z)/20:5(5Z,8Z,11Z,14Z,17Z)/0:0); DG(18:2(9Z,12Z)/22:0/0:0); DG(18:2(9Z,12Z)/22:1(13Z)/0:0); DG(18:2(9Z,12Z)/22:2(13Z,16Z)/0:0); DG(18:2(9Z,12Z)/22:4(7Z,10Z,13Z,16Z)/0:0); DG(18:2(9Z,12Z)/22:5(4Z,7Z,10Z,13Z,16Z)/0:0); DG(18:2(9Z,12Z)/22:5(7Z,10Z,13Z,16Z,19Z)/0:0); DG(18:2(9Z,12Z)/22:6(4Z,7Z,10Z,13Z,16Z,19Z)/0:0); DG(18:2(9Z,12Z)/24:0/0:0); DG(18:2(9Z,12Z)/24:1(15Z)/0:0); DG(18:3(6Z,9Z,12Z)/14:0/0:0); DG(18:3(6Z,9Z,12Z)/14:1(9Z)/0:0); DG(18:3(6Z,9Z,12Z)/15:0/0:0); DG(18:3(6Z,9Z,12Z)/16:0/0:0); DG(18:3(6Z,9Z,12Z)/16:1(9Z)/0:0); DG(18:3(6Z,9Z,12Z)/18:0/0:0); DG(18:3(6Z,9Z,12Z)/18:1(11Z)/0:0); DG(18:3(6Z,9Z,12Z)/18:1(9Z)/0:0); DG(18:3(6Z,9Z,12Z)/18:2(9Z,12Z)/0:0); DG(18:3(6Z,9Z,12Z)/18:3(6Z,9Z,12Z)/0:0); DG(18:3(6Z,9Z,12Z)/18:3(9Z,12Z,15Z)/0:0); DG(18:3(6Z,9Z,12Z)/18:4(6Z,9Z,12Z,15Z)/0:0); DG(18:3(6Z,9Z,12Z)/20:0/0:0); DG(18:3(6Z,9Z,12Z)/20:1(11Z)/0:0); DG(18:3(6Z,9Z,12Z)/20:2(11Z,14Z)/0:0); DG(18:3(6Z,9Z,12Z)/20:3(5Z,8Z,11Z)/0:0); DG(18:3(6Z,9Z,12Z)/20:3(8Z,11Z,14Z)/0:0); DG(18:3(6Z,9Z,12Z)/20:4(5Z,8Z,11Z,14Z)/0:0); DG(18:3(6Z,9Z,12Z)/20:4(8Z,11Z,14Z,17Z)/0:0); DG(18:3(6Z,9Z,12Z)/20:5(5Z,8Z,11Z,14Z,17Z)/0:0); DG(18:3(6Z,9Z,12Z)/22:0/0:0); DG(18:3(6Z,9Z,12Z)/22:1(13Z)/0:0); DG(18:3(6Z,9Z,12Z)/22:2(13Z,16Z)/0:0); DG(18:3(6Z,9Z,12Z)/22:4(7Z,10Z,13Z,16Z)/0:0); DG(18:3(6Z,9Z,12Z)/22:5(4Z,7Z,10Z,13Z,16Z)/0:0); DG(18:3(6Z,9Z,12Z)/22:5(7Z,10Z,13Z,16Z,19Z)/0:0); DG(18:3(6Z,9Z,12Z)/22:6(4Z,7Z,10Z,13Z,16Z,19Z)/0:0); DG(18:3(6Z,9Z,12Z)/24:0/0:0); DG(18:3(6Z,9Z,12Z)/24:1(15Z)/0:0); DG(18:3(9Z,12Z,15Z)/14:0/0:0); DG(18:3(9Z,12Z,15Z)/14:1(9Z)/0:0); DG(18:3(9Z,12Z,15Z)/15:0/0:0); DG(18:3(9Z,12Z,15Z)/16:0/0:0); DG(18:3(9Z,12Z,15Z)/16:1(9Z)/0:0); DG(18:3(9Z,12Z,15Z)/18:0/0:0); DG(18:3(9Z,12Z,15Z)/18:1(11Z)/0:0); DG(18:3(9Z,12Z,15Z)/18:1(9Z)/0:0); DG(18:3(9Z,12Z,15Z)/18:2(9Z,12Z)/0:0); DG(18:3(9Z,12Z,15Z)/18:3(6Z,9Z,12Z)/0:0); DG(18:3(9Z,12Z,15Z)/18:3(9Z,12Z,15Z)/0:0); DG(18:3(9Z,12Z,15Z)/18:4(6Z,9Z,12Z,15Z)/0:0); DG(18:3(9Z,12Z,15Z)/20:0/0:0); DG(18:3(9Z,12Z,15Z)/20:1(11Z)/0:0); DG(18:3(9Z,12Z,15Z)/20:2(11Z,14Z)/0:0); DG(18:3(9Z,12Z,15Z)/20:3(5Z,8Z,11Z)/0:0); DG(18:3(9Z,12Z,15Z)/20:3(8Z,11Z,14Z)/0:0); DG(18:3(9Z,12Z,15Z)/20:4(5Z,8Z,11Z,14Z)/0:0); DG(18:3(9Z,12Z,15Z)/20:4(8Z,11Z,14Z,17Z)/0:0); DG(18:3(9Z,12Z,15Z)/20:5(5Z,8Z,11Z,14Z,17Z)/0:0); DG(18:3(9Z,12Z,15Z)/22:0/0:0); DG(18:3(9Z,12Z,15Z)/22:1(13Z)/0:0); DG(18:3(9Z,12Z,15Z)/22:2(13Z,16Z)/0:0); DG(18:3(9Z,12Z,15Z)/22:4(7Z,10Z,13Z,16Z)/0:0); DG(18:3(9Z,12Z,15Z)/22:5(4Z,7Z,10Z,13Z,16Z)/0:0); DG(18:3(9Z,12Z,15Z)/22:5(7Z,10Z,13Z,16Z,19Z)/0:0); DG(18:3(9Z,12Z,15Z)/22:6(4Z,7Z,10Z,13Z,16Z,19Z)/0:0); DG(18:3(9Z,12Z,15Z)/24:0/0:0); DG(18:3(9Z,12Z,15Z)/24:1(15Z)/0:0); DG(18:4(6Z,9Z,12Z,15Z)/14:0/0:0); DG(18:4(6Z,9Z,12Z,15Z)/14:1(9Z)/0:0); DG(18:4(6Z,9Z,12Z,15Z)/15:0/0:0); DG(18:4(6Z,9Z,12Z,15Z)/16:0/0:0); DG(18:4(6Z,9Z,12Z,15Z)/16:1(9Z)/0:0); DG(18:4(6Z,9Z,12Z,15Z)/18:0/0:0); DG(18:4(6Z,9Z,12Z,15Z)/18:1(11Z)/0:0); DG(18:4(6Z,9Z,12Z,15Z)/18:1(9Z)/0:0); DG(18:4(6Z,9Z,12Z,15Z)/18:2(9Z,12Z)/0:0); DG(18:4(6Z,9Z,12Z,15Z)/18:3(6Z,9Z,12Z)/0:0); DG(18:4(6Z,9Z,12Z,15Z)/18:3(9Z,12Z,15Z)/0:0); DG(18:4(6Z,9Z,12Z,15Z)/18:4(6Z,9Z,12Z,15Z)/0:0); DG(18:4(6Z,9Z,12Z,15Z)/20:0/0:0); DG(18:4(6Z,9Z,12Z,15Z)/20:1(11Z)/0:0); DG(18:4(6Z,9Z,12Z,15Z)/20:2(11Z,14Z)/0:0); DG(18:4(6Z,9Z,12Z,15Z)/20:3(5Z,8Z,11Z)/0:0); DG(18:4(6Z,9Z,12Z,15Z)/20:3(8Z,11Z,14Z)/0:0); DG(18:4(6Z,9Z,12Z,15Z)/20:4(5Z,8Z,11Z,14Z)/0:0); DG(18:4(6Z,9Z,12Z,15Z)/20:4(8Z,11Z,14Z,17Z)/0:0); DG(18:4(6Z,9Z,12Z,15Z)/20:5(5Z,8Z,11Z,14Z,17Z)/0:0); DG(18:4(6Z,9Z,12Z,15Z)/22:0/0:0); DG(18:4(6Z,9Z,12Z,15Z)/22:1(13Z)/0:0); DG(18:4(6Z,9Z,12Z,15Z)/22:2(13Z,16Z)/0:0); DG(18:4(6Z,9Z,12Z,15Z)/22:4(7Z,10Z,13Z,16Z)/0:0); DG(18:4(6Z,9Z,12Z,15Z)/22:5(4Z,7Z,10Z,13Z,16Z)/0:0); DG(18:4(6Z,9Z,12Z,15Z)/22:5(7Z,10Z,13Z,16Z,19Z)/0:0); DG(18:4(6Z,9Z,12Z,15Z)/22:6(4Z,7Z,10Z,13Z,16Z,19Z)/0:0); DG(18:4(6Z,9Z,12Z,15Z)/24:0/0:0); DG(18:4(6Z,9Z,12Z,15Z)/24:1(15Z)/0:0); DG(20:0/14:0/0:0); DG(20:0/14:1(9Z)/0:0); DG(20:0/15:0/0:0); DG(20:0/16:0/0:0); DG(20:0/16:1(9Z)/0:0); DG(20:0/18:0/0:0); DG(20:0/18:1(11Z)/0:0); DG(20:0/18:1(9Z)/0:0); DG(20:0/18:2(9Z,12Z)/0:0); DG(20:0/18:3(6Z,9Z,12Z)/0:0); DG(20:0/18:3(9Z,12Z,15Z)/0:0); DG(20:0/18:4(6Z,9Z,12Z,15Z)/0:0); DG(20:0/20:0/0:0); DG(20:0/20:1(11Z)/0:0); DG(20:0/20:2(11Z,14Z)/0:0); DG(20:0/20:3(5Z,8Z,11Z)/0:0); DG(20:0/20:3(8Z,11Z,14Z)/0:0); DG(20:0/20:4(5Z,8Z,11Z,14Z)/0:0); DG(20:0/20:4(8Z,11Z,14Z,17Z)/0:0); DG(20:0/20:5(5Z,8Z,11Z,14Z,17Z)/0:0); DG(20:0/22:0/0:0); DG(20:0/22:1(13Z)/0:0); DG(20:0/22:2(13Z,16Z)/0:0); DG(20:0/22:4(7Z,10Z,13Z,16Z)/0:0); DG(20:0/22:5(4Z,7Z,10Z,13Z,16Z)/0:0); DG(20:0/22:5(7Z,10Z,13Z,16Z,19Z)/0:0); DG(20:0/22:6(4Z,7Z,10Z,13Z,16Z,19Z)/0:0); DG(20:0/24:0/0:0); DG(20:0/24:1(15Z)/0:0); DG(20:1(11Z)/14:0/0:0); DG(20:1(11Z)/14:1(9Z)/0:0); DG(20:1(11Z)/15:0/0:0); DG(20:1(11Z)/16:0/0:0); DG(20:1(11Z)/16:1(9Z)/0:0); DG(20:1(11Z)/18:0/0:0); DG(20:1(11Z)/18:1(11Z)/0:0); DG(20:1(11Z)/18:1(9Z)/0:0); DG(20:1(11Z)/18:2(9Z,12Z)/0:0); DG(20:1(11Z)/18:3(6Z,9Z,12Z)/0:0); DG(20:1(11Z)/18:3(9Z,12Z,15Z)/0:0); DG(20:1(11Z)/18:4(6Z,9Z,12Z,15Z)/0:0); DG(20:1(11Z)/20:0/0:0); DG(20:1(11Z)/20:1(11Z)/0:0); DG(20:1(11Z)/20:2(11Z,14Z)/0:0); DG(20:1(11Z)/20:3(5Z,8Z,11Z)/0:0); DG(20:1(11Z)/20:3(8Z,11Z,14Z)/0:0); DG(20:1(11Z)/20:4(5Z,8Z,11Z,14Z)/0:0); DG(20:1(11Z)/20:4(8Z,11Z,14Z,17Z)/0:0); DG(20:1(11Z)/20:5(5Z,8Z,11Z,14Z,17Z)/0:0); DG(20:1(11Z)/22:0/0:0); DG(20:1(11Z)/22:1(13Z)/0:0); DG(20:1(11Z)/22:2(13Z,16Z)/0:0); DG(20:1(11Z)/22:4(7Z,10Z,13Z,16Z)/0:0); DG(20:1(11Z)/22:5(4Z,7Z,10Z,13Z,16Z)/0:0); DG(20:1(11Z)/22:5(7Z,10Z,13Z,16Z,19Z)/0:0); DG(20:1(11Z)/22:6(4Z,7Z,10Z,13Z,16Z,19Z)/0:0); DG(20:1(11Z)/24:0/0:0); DG(20:1(11Z)/24:1(15Z)/0:0); DG(20:2(11Z,14Z)/14:0/0:0); DG(20:2(11Z,14Z)/14:1(9Z)/0:0); DG(20:2(11Z,14Z)/15:0/0:0); DG(20:2(11Z,14Z)/16:0/0:0); DG(20:2(11Z,14Z)/16:1(9Z)/0:0); DG(20:2(11Z,14Z)/18:0/0:0); DG(20:2(11Z,14Z)/18:1(11Z)/0:0); DG(20:2(11Z,14Z)/18:1(9Z)/0:0); DG(20:2(11Z,14Z)/18:2(9Z,12Z)/0:0); DG(20:2(11Z,14Z)/18:3(6Z,9Z,12Z)/0:0); DG(20:2(11Z,14Z)/18:3(9Z,12Z,15Z)/0:0); DG(20:2(11Z,14Z)/18:4(6Z,9Z,12Z,15Z)/0:0); DG(20:2(11Z,14Z)/20:0/0:0); DG(20:2(11Z,14Z)/20:1(11Z)/0:0); DG(20:2(11Z,14Z)/20:2(11Z,14Z)/0:0); DG(20:2(11Z,14Z)/20:3(5Z,8Z,11Z)/0:0); DG(20:2(11Z,14Z)/20:3(8Z,11Z,14Z)/0:0); DG(20:2(11Z,14Z)/20:4(5Z,8Z,11Z,14Z)/0:0); DG(20:2(11Z,14Z)/20:4(8Z,11Z,14Z,17Z)/0:0); DG(20:2(11Z,14Z)/20:5(5Z,8Z,11Z,14Z,17Z)/0:0); DG(20:2(11Z,14Z)/22:0/0:0); DG(20:2(11Z,14Z)/22:1(13Z)/0:0); DG(20:2(11Z,14Z)/22:2(13Z,16Z)/0:0); DG(20:2(11Z,14Z)/22:4(7Z,10Z,13Z,16Z)/0:0); DG(20:2(11Z,14Z)/22:5(4Z,7Z,10Z,13Z,16Z)/0:0); DG(20:2(11Z,14Z)/22:5(7Z,10Z,13Z,16Z,19Z)/0:0); DG(20:2(11Z,14Z)/22:6(4Z,7Z,10Z,13Z,16Z,19Z)/0:0); DG(20:2(11Z,14Z)/24:0/0:0); DG(20:2(11Z,14Z)/24:1(15Z)/0:0); DG(20:3(5Z,8Z,11Z)/14:0/0:0); DG(20:3(5Z,8Z,11Z)/14:1(9Z)/0:0); DG(20:3(5Z,8Z,11Z)/15:0/0:0); DG(20:3(5Z,8Z,11Z)/16:0/0:0); DG(20:3(5Z,8Z,11Z)/16:1(9Z)/0:0); DG(20:3(5Z,8Z,11Z)/18:0/0:0); DG(20:3(5Z,8Z,11Z)/18:1(11Z)/0:0); DG(20:3(5Z,8Z,11Z)/18:1(9Z)/0:0); DG(20:3(5Z,8Z,11Z)/18:2(9Z,12Z)/0:0); DG(20:3(5Z,8Z,11Z)/18:3(6Z,9Z,12Z)/0:0); DG(20:3(5Z,8Z,11Z)/18:3(9Z,12Z,15Z)/0:0); DG(20:3(5Z,8Z,11Z)/18:4(6Z,9Z,12Z,15Z)/0:0); DG(20:3(5Z,8Z,11Z)/20:0/0:0); DG(20:3(5Z,8Z,11Z)/20:1(11Z)/0:0); DG(20:3(5Z,8Z,11Z)/20:2(11Z,14Z)/0:0); DG(20:3(5Z,8Z,11Z)/20:3(5Z,8Z,11Z)/0:0); DG(20:3(5Z,8Z,11Z)/20:3(8Z,11Z,14Z)/0:0); DG(20:3(5Z,8Z,11Z)/20:4(5Z,8Z,11Z,14Z)/0:0); DG(20:3(5Z,8Z,11Z)/20:4(8Z,11Z,14Z,17Z)/0:0); DG(20:3(5Z,8Z,11Z)/20:5(5Z,8Z,11Z,14Z,17Z)/0:0); DG(20:3(5Z,8Z,11Z)/22:0/0:0); DG(20:3(5Z,8Z,11Z)/22:1(13Z)/0:0); DG(20:3(5Z,8Z,11Z)/22:2(13Z,16Z)/0:0); DG(20:3(5Z,8Z,11Z)/22:4(7Z,10Z,13Z,16Z)/0:0); DG(20:3(5Z,8Z,11Z)/22:5(4Z,7Z,10Z,13Z,16Z)/0:0); DG(20:3(5Z,8Z,11Z)/22:5(7Z,10Z,13Z,16Z,19Z)/0:0); DG(20:3(5Z,8Z,11Z)/22:6(4Z,7Z,10Z,13Z,16Z,19Z)/0:0); DG(20:3(5Z,8Z,11Z)/24:0/0:0); DG(20:3(5Z,8Z,11Z)/24:1(15Z)/0:0); DG(20:3(8Z,11Z,14Z)/14:0/0:0); DG(20:3(8Z,11Z,14Z)/14:1(9Z)/0:0); DG(20:3(8Z,11Z,14Z)/15:0/0:0); DG(20:3(8Z,11Z,14Z)/16:0/0:0); DG(20:3(8Z,11Z,14Z)/16:1(9Z)/0:0); DG(20:3(8Z,11Z,14Z)/18:0/0:0); DG(20:3(8Z,11Z,14Z)/18:1(11Z)/0:0); DG(20:3(8Z,11Z,14Z)/18:1(9Z)/0:0); DG(20:3(8Z,11Z,14Z)/18:2(9Z,12Z)/0:0); DG(20:3(8Z,11Z,14Z)/18:3(6Z,9Z,12Z)/0:0); DG(20:3(8Z,11Z,14Z)/18:3(9Z,12Z,15Z)/0:0); DG(20:3(8Z,11Z,14Z)/18:4(6Z,9Z,12Z,15Z)/0:0); DG(20:3(8Z,11Z,14Z)/20:0/0:0); DG(20:3(8Z,11Z,14Z)/20:1(11Z)/0:0); DG(20:3(8Z,11Z,14Z)/20:2(11Z,14Z)/0:0); DG(20:3(8Z,11Z,14Z)/20:3(5Z,8Z,11Z)/0:0); DG(20:3(8Z,11Z,14Z)/20:3(8Z,11Z,14Z)/0:0); DG(20:3(8Z,11Z,14Z)/20:4(5Z,8Z,11Z,14Z)/0:0); DG(20:3(8Z,11Z,14Z)/20:4(8Z,11Z,14Z,17Z)/0:0); DG(20:3(8Z,11Z,14Z)/20:5(5Z,8Z,11Z,14Z,17Z)/0:0); DG(20:3(8Z,11Z,14Z)/22:0/0:0); DG(20:3(8Z,11Z,14Z)/22:1(13Z)/0:0); DG(20:3(8Z,11Z,14Z)/22:2(13Z,16Z)/0:0); DG(20:3(8Z,11Z,14Z)/22:4(7Z,10Z,13Z,16Z)/0:0); DG(20:3(8Z,11Z,14Z)/22:5(4Z,7Z,10Z,13Z,16Z)/0:0); DG(20:3(8Z,11Z,14Z)/22:5(7Z,10Z,13Z,16Z,19Z)/0:0); DG(20:3(8Z,11Z,14Z)/22:6(4Z,7Z,10Z,13Z,16Z,19Z)/0:0); DG(20:3(8Z,11Z,14Z)/24:0/0:0); DG(20:3(8Z,11Z,14Z)/24:1(15Z)/0:0); DG(20:4(5Z,8Z,11Z,14Z)/14:0/0:0); DG(20:4(5Z,8Z,11Z,14Z)/14:1(9Z)/0:0); DG(20:4(5Z,8Z,11Z,14Z)/15:0/0:0); DG(20:4(5Z,8Z,11Z,14Z)/16:0/0:0); DG(20:4(5Z,8Z,11Z,14Z)/16:1(9Z)/0:0); DG(20:4(5Z,8Z,11Z,14Z)/18:0/0:0); DG(20:4(5Z,8Z,11Z,14Z)/18:1(11Z)/0:0); DG(20:4(5Z,8Z,11Z,14Z)/18:1(9Z)/0:0); DG(20:4(5Z,8Z,11Z,14Z)/18:2(9Z,12Z)/0:0); DG(20:4(5Z,8Z,11Z,14Z)/18:3(6Z,9Z,12Z)/0:0); DG(20:4(5Z,8Z,11Z,14Z)/18:3(9Z,12Z,15Z)/0:0); DG(20:4(5Z,8Z,11Z,14Z)/18:4(6Z,9Z,12Z,15Z)/0:0); DG(20:4(5Z,8Z,11Z,14Z)/20:0/0:0); DG(20:4(5Z,8Z,11Z,14Z)/20:1(11Z)/0:0); DG(20:4(5Z,8Z,11Z,14Z)/20:2(11Z,14Z)/0:0); DG(20:4(5Z,8Z,11Z,14Z)/20:3(5Z,8Z,11Z)/0:0); DG(20:4(5Z,8Z,11Z,14Z)/20:3(8Z,11Z,14Z)/0:0); DG(20:4(5Z,8Z,11Z,14Z)/20:4(5Z,8Z,11Z,14Z)/0:0); DG(20:4(5Z,8Z,11Z,14Z)/20:4(8Z,11Z,14Z,17Z)/0:0); DG(20:4(5Z,8Z,11Z,14Z)/20:5(5Z,8Z,11Z,14Z,17Z)/0:0); DG(20:4(5Z,8Z,11Z,14Z)/22:0/0:0); DG(20:4(5Z,8Z,11Z,14Z)/22:1(13Z)/0:0); DG(20:4(5Z,8Z,11Z,14Z)/22:2(13Z,16Z)/0:0); DG(20:4(5Z,8Z,11Z,14Z)/22:4(7Z,10Z,13Z,16Z)/0:0); DG(20:4(5Z,8Z,11Z,14Z)/22:5(4Z,7Z,10Z,13Z,16Z)/0:0); DG(20:4(5Z,8Z,11Z,14Z)/22:5(7Z,10Z,13Z,16Z,19Z)/0:0); DG(20:4(5Z,8Z,11Z,14Z)/22:6(4Z,7Z,10Z,13Z,16Z,19Z)/0:0); DG(20:4(5Z,8Z,11Z,14Z)/24:0/0:0); DG(20:4(5Z,8Z,11Z,14Z)/24:1(15Z)/0:0); DG(20:4(8Z,11Z,14Z,17Z)/14:0/0:0); DG(20:4(8Z,11Z,14Z,17Z)/14:1(9Z)/0:0); DG(20:4(8Z,11Z,14Z,17Z)/15:0/0:0); DG(20:4(8Z,11Z,14Z,17Z)/16:0/0:0); DG(20:4(8Z,11Z,14Z,17Z)/16:1(9Z)/0:0); DG(20:4(8Z,11Z,14Z,17Z)/18:0/0:0); DG(20:4(8Z,11Z,14Z,17Z)/18:1(11Z)/0:0); DG(20:4(8Z,11Z,14Z,17Z)/18:1(9Z)/0:0); DG(20:4(8Z,11Z,14Z,17Z)/18:2(9Z,12Z)/0:0); DG(20:4(8Z,11Z,14Z,17Z)/18:3(6Z,9Z,12Z)/0:0); DG(20:4(8Z,11Z,14Z,17Z)/18:3(9Z,12Z,15Z)/0:0); DG(20:4(8Z,11Z,14Z,17Z)/18:4(6Z,9Z,12Z,15Z)/0:0); DG(20:4(8Z,11Z,14Z,17Z)/20:0/0:0); DG(20:4(8Z,11Z,14Z,17Z)/20:1(11Z)/0:0); DG(20:4(8Z,11Z,14Z,17Z)/20:2(11Z,14Z)/0:0); DG(20:4(8Z,11Z,14Z,17Z)/20:3(5Z,8Z,11Z)/0:0); DG(20:4(8Z,11Z,14Z,17Z)/20:3(8Z,11Z,14Z)/0:0); DG(20:4(8Z,11Z,14Z,17Z)/20:4(5Z,8Z,11Z,14Z)/0:0); DG(20:4(8Z,11Z,14Z,17Z)/20:4(8Z,11Z,14Z,17Z)/0:0); DG(20:4(8Z,11Z,14Z,17Z)/20:5(5Z,8Z,11Z,14Z,17Z)/0:0); DG(20:4(8Z,11Z,14Z,17Z)/22:0/0:0); DG(20:4(8Z,11Z,14Z,17Z)/22:1(13Z)/0:0); DG(20:4(8Z,11Z,14Z,17Z)/22:2(13Z,16Z)/0:0); DG(20:4(8Z,11Z,14Z,17Z)/22:4(7Z,10Z,13Z,16Z)/0:0); DG(20:4(8Z,11Z,14Z,17Z)/22:5(4Z,7Z,10Z,13Z,16Z)/0:0); DG(20:4(8Z,11Z,14Z,17Z)/22:5(7Z,10Z,13Z,16Z,19Z)/0:0); DG(20:4(8Z,11Z,14Z,17Z)/22:6(4Z,7Z,10Z,13Z,16Z,19Z)/0:0); DG(20:4(8Z,11Z,14Z,17Z)/24:0/0:0); DG(20:4(8Z,11Z,14Z,17Z)/24:1(15Z)/0:0); DG(20:5(5Z,8Z,11Z,14Z,17Z)/14:0/0:0); DG(20:5(5Z,8Z,11Z,14Z,17Z)/14:1(9Z)/0:0); DG(20:5(5Z,8Z,11Z,14Z,17Z)/15:0/0:0); DG(20:5(5Z,8Z,11Z,14Z,17Z)/16:0/0:0); DG(20:5(5Z,8Z,11Z,14Z,17Z)/16:1(9Z)/0:0); DG(20:5(5Z,8Z,11Z,14Z,17Z)/18:0/0:0); DG(20:5(5Z,8Z,11Z,14Z,17Z)/18:1(11Z)/0:0); DG(20:5(5Z,8Z,11Z,14Z,17Z)/18:1(9Z)/0:0); DG(20:5(5Z,8Z,11Z,14Z,17Z)/18:2(9Z,12Z)/0:0); DG(20:5(5Z,8Z,11Z,14Z,17Z)/18:3(6Z,9Z,12Z)/0:0); DG(20:5(5Z,8Z,11Z,14Z,17Z)/18:3(9Z,12Z,15Z)/0:0); DG(20:5(5Z,8Z,11Z,14Z,17Z)/18:4(6Z,9Z,12Z,15Z)/0:0); DG(20:5(5Z,8Z,11Z,14Z,17Z)/20:0/0:0); DG(20:5(5Z,8Z,11Z,14Z,17Z)/20:1(11Z)/0:0); DG(20:5(5Z,8Z,11Z,14Z,17Z)/20:2(11Z,14Z)/0:0); DG(20:5(5Z,8Z,11Z,14Z,17Z)/20:3(5Z,8Z,11Z)/0:0); DG(20:5(5Z,8Z,11Z,14Z,17Z)/20:3(8Z,11Z,14Z)/0:0); DG(20:5(5Z,8Z,11Z,14Z,17Z)/20:4(5Z,8Z,11Z,14Z)/0:0); DG(20:5(5Z,8Z,11Z,14Z,17Z)/20:4(8Z,11Z,14Z,17Z)/0:0); DG(20:5(5Z,8Z,11Z,14Z,17Z)/20:5(5Z,8Z,11Z,14Z,17Z)/0:0); DG(20:5(5Z,8Z,11Z,14Z,17Z)/22:0/0:0); DG(20:5(5Z,8Z,11Z,14Z,17Z)/22:1(13Z)/0:0); DG(20:5(5Z,8Z,11Z,14Z,17Z)/22:2(13Z,16Z)/0:0); DG(20:5(5Z,8Z,11Z,14Z,17Z)/22:4(7Z,10Z,13Z,16Z)/0:0); DG(20:5(5Z,8Z,11Z,14Z,17Z)/22:5(4Z,7Z,10Z,13Z,16Z)/0:0); DG(20:5(5Z,8Z,11Z,14Z,17Z)/22:5(7Z,10Z,13Z,16Z,19Z)/0:0); DG(20:5(5Z,8Z,11Z,14Z,17Z)/22:6(4Z,7Z,10Z,13Z,16Z,19Z)/0:0); DG(20:5(5Z,8Z,11Z,14Z,17Z)/24:0/0:0); DG(20:5(5Z,8Z,11Z,14Z,17Z)/24:1(15Z)/0:0); DG(22:0/14:0/0:0); DG(22:0/14:1(9Z)/0:0); DG(22:0/15:0/0:0); DG(22:0/16:0/0:0); DG(22:0/16:1(9Z)/0:0); DG(22:0/18:0/0:0); DG(22:0/18:1(11Z)/0:0); DG(22:0/18:1(9Z)/0:0); DG(22:0/18:2(9Z,12Z)/0:0); DG(22:0/18:3(6Z,9Z,12Z)/0:0); DG(22:0/18:3(9Z,12Z,15Z)/0:0); DG(22:0/18:4(6Z,9Z,12Z,15Z)/0:0); DG(22:0/20:0/0:0); DG(22:0/20:1(11Z)/0:0); DG(22:0/20:2(11Z,14Z)/0:0); DG(22:0/20:3(5Z,8Z,11Z)/0:0); DG(22:0/20:3(8Z,11Z,14Z)/0:0); DG(22:0/20:4(5Z,8Z,11Z,14Z)/0:0); DG(22:0/20:4(8Z,11Z,14Z,17Z)/0:0); DG(22:0/20:5(5Z,8Z,11Z,14Z,17Z)/0:0); DG(22:0/22:0/0:0); DG(22:0/22:1(13Z)/0:0); DG(22:0/22:2(13Z,16Z)/0:0); DG(22:0/22:4(7Z,10Z,13Z,16Z)/0:0); DG(22:0/22:5(4Z,7Z,10Z,13Z,16Z)/0:0); DG(22:0/22:5(7Z,10Z,13Z,16Z,19Z)/0:0); DG(22:0/22:6(4Z,7Z,10Z,13Z,16Z,19Z)/0:0); DG(22:0/24:0/0:0); DG(22:0/24:1(15Z)/0:0); DG(22:1(13Z)/14:0/0:0); DG(22:1(13Z)/14:1(9Z)/0:0); DG(22:1(13Z)/15:0/0:0); DG(22:1(13Z)/16:0/0:0); DG(22:1(13Z)/16:1(9Z)/0:0); DG(22:1(13Z)/18:0/0:0); DG(22:1(13Z)/18:1(11Z)/0:0); DG(22:1(13Z)/18:1(9Z)/0:0); DG(22:1(13Z)/18:2(9Z,12Z)/0:0); DG(22:1(13Z)/18:3(6Z,9Z,12Z)/0:0); DG(22:1(13Z)/18:3(9Z,12Z,15Z)/0:0); DG(22:1(13Z)/18:4(6Z,9Z,12Z,15Z)/0:0); DG(22:1(13Z)/20:0/0:0); DG(22:1(13Z)/20:1(11Z)/0:0); DG(22:1(13Z)/20:2(11Z,14Z)/0:0); DG(22:1(13Z)/20:3(5Z,8Z,11Z)/0:0); DG(22:1(13Z)/20:3(8Z,11Z,14Z)/0:0); DG(22:1(13Z)/20:4(5Z,8Z,11Z,14Z)/0:0); DG(22:1(13Z)/20:4(8Z,11Z,14Z,17Z)/0:0); DG(22:1(13Z)/20:5(5Z,8Z,11Z,14Z,17Z)/0:0); DG(22:1(13Z)/22:0/0:0); DG(22:1(13Z)/22:1(13Z)/0:0); DG(22:1(13Z)/22:2(13Z,16Z)/0:0); DG(22:1(13Z)/22:4(7Z,10Z,13Z,16Z)/0:0); DG(22:1(13Z)/22:5(4Z,7Z,10Z,13Z,16Z)/0:0); DG(22:1(13Z)/22:5(7Z,10Z,13Z,16Z,19Z)/0:0); DG(22:1(13Z)/22:6(4Z,7Z,10Z,13Z,16Z,19Z)/0:0); DG(22:1(13Z)/24:0/0:0); DG(22:1(13Z)/24:1(15Z)/0:0); DG(22:2(13Z,16Z)/14:0/0:0); DG(22:2(13Z,16Z)/14:1(9Z)/0:0); DG(22:2(13Z,16Z)/15:0/0:0); DG(22:2(13Z,16Z)/16:0/0:0); DG(22:2(13Z,16Z)/16:1(9Z)/0:0); DG(22:2(13Z,16Z)/18:0/0:0); DG(22:2(13Z,16Z)/18:1(11Z)/0:0); DG(22:2(13Z,16Z)/18:1(9Z)/0:0); DG(22:2(13Z,16Z)/18:2(9Z,12Z)/0:0); DG(22:2(13Z,16Z)/18:3(6Z,9Z,12Z)/0:0); DG(22:2(13Z,16Z)/18:3(9Z,12Z,15Z)/0:0); DG(22:2(13Z,16Z)/18:4(6Z,9Z,12Z,15Z)/0:0); DG(22:2(13Z,16Z)/20:0/0:0); DG(22:2(13Z,16Z)/20:1(11Z)/0:0); DG(22:2(13Z,16Z)/20:2(11Z,14Z)/0:0); DG(22:2(13Z,16Z)/20:3(5Z,8Z,11Z)/0:0); DG(22:2(13Z,16Z)/20:3(8Z,11Z,14Z)/0:0); DG(22:2(13Z,16Z)/20:4(5Z,8Z,11Z,14Z)/0:0); DG(22:2(13Z,16Z)/20:4(8Z,11Z,14Z,17Z)/0:0); DG(22:2(13Z,16Z)/20:5(5Z,8Z,11Z,14Z,17Z)/0:0); DG(22:2(13Z,16Z)/22:0/0:0); DG(22:2(13Z,16Z)/22:1(13Z)/0:0); DG(22:2(13Z,16Z)/22:2(13Z,16Z)/0:0); DG(22:2(13Z,16Z)/22:4(7Z,10Z,13Z,16Z)/0:0); DG(22:2(13Z,16Z)/22:5(4Z,7Z,10Z,13Z,16Z)/0:0); DG(22:2(13Z,16Z)/22:5(7Z,10Z,13Z,16Z,19Z)/0:0); DG(22:2(13Z,16Z)/22:6(4Z,7Z,10Z,13Z,16Z,19Z)/0:0); DG(22:2(13Z,16Z)/24:0/0:0); DG(22:2(13Z,16Z)/24:1(15Z)/0:0); DG(22:4(7Z,10Z,13Z,16Z)/14:0/0:0); DG(22:4(7Z,10Z,13Z,16Z)/14:1(9Z)/0:0); DG(22:4(7Z,10Z,13Z,16Z)/15:0/0:0); DG(22:4(7Z,10Z,13Z,16Z)/16:0/0:0); DG(22:4(7Z,10Z,13Z,16Z)/16:1(9Z)/0:0); DG(22:4(7Z,10Z,13Z,16Z)/18:0/0:0); DG(22:4(7Z,10Z,13Z,16Z)/18:1(11Z)/0:0); DG(22:4(7Z,10Z,13Z,16Z)/18:1(9Z)/0:0); DG(22:4(7Z,10Z,13Z,16Z)/18:2(9Z,12Z)/0:0); DG(22:4(7Z,10Z,13Z,16Z)/18:3(6Z,9Z,12Z)/0:0); DG(22:4(7Z,10Z,13Z,16Z)/18:3(9Z,12Z,15Z)/0:0); DG(22:4(7Z,10Z,13Z,16Z)/18:4(6Z,9Z,12Z,15Z)/0:0); DG(22:4(7Z,10Z,13Z,16Z)/20:0/0:0)

Protein: Diacylglycerol kinase theta (gene DGKQ, UniProt P52824, HMDBP00220, locus 4p16.3); also called DAG kinase theta, DGK-theta, Diglyceride kinase theta (part 1 of 13)